A KEGG organism pathway
Organism: Burkholderia sp. FERM BP-3421 (Prokaryotes > Bacteria > Betaproteobacteria > Burkholderia)
Derived from the reference map by orthology, which does not show that the pathway is active here.
Only part of this genome's gene assignments is listed here.

[Reactions]
  D-Glucose 1-phosphate <=> D-Glucose 6-phosphate (R08639, EC 5.4.2.2). Catalysed by phosphoglucomutase: pgm (Bsp3421_000224).
  D-Glucose => D-Glucose 6-phosphate. ATP + D-Glucose <=> ADP + D-Glucose 6-phosphate (R00299, EC 2.7.1.2). Catalysed by glucokinase: Bsp3421_003355.
  alpha,alpha-Trehalose => D-Glucose. alpha,alpha-Trehalose + H2O <=> 2 D-Glucose (R00010, EC 3.2.1.28). Catalysed by alpha,alpha-trehalase: treA (Bsp3421_001691).
  D-Glucose 6-phosphate <=> D-Fructose 6-phosphate (R00771, EC 5.3.1.9). Catalysed by glucose-6-phosphate isomerase: pgi (Bsp3421_003999).
  alpha,alpha'-Trehalose 6-phosphate => alpha,alpha-Trehalose. alpha,alpha'-Trehalose 6-phosphate + H2O <=> alpha,alpha-Trehalose + Orthophosphate (R02778, EC 3.1.3.12). Catalysed by trehalose 6-phosphate phosphatase: otsB (Bsp3421_003603).

This pathway is Starch and sucrose metabolism - Burkholderia sp. FERM BP-3421.
KEGG pathway burf00500
Class: Metabolism > Carbohydrate metabolism
